# RNA degradation - Pseudomonas aeruginosa c7447m
KEGG pathway paec03018
Organism: Pseudomonas aeruginosa c7447m (Prokaryotes > Bacteria > other Gammaproteobacteria > Pseudomonas)
Genes are placed on KEGG's reference pathway by orthology. The organism may not use every step.
Class: Genetic Information Processing > Folding, sorting and degradation

The correct processing, quality control and turnover of cellular RNA molecules are critical to many aspects in the expression of genetic information. In eukaryotes, two major pathways of mRNA decay exist and both pathways are initiated by poly(A) shortening of the mRNA. In the 5' to 3' pathway, this is followed by decapping which then permits the 5' to 3' exonucleolytic degradation of transcripts. In the 3' to 5' pathway, the exosome, a large multisubunit complex, plays a key role. The exosome exists in archaeal cells, too. In bacteria, endoribonuclease E, a key enzyme involved in RNA decay and processing, organizes a protein complex called degradosome. RNase E or R interacts with the phosphate-dependent exoribonuclease polynucleotide phosphorylase, DEAD-box helicases, and additional factors in the RNA-degrading complex.

Genes:
- rppH (M802_344): RNA pyrophosphohydrolase [K08311; EC 3.6.1.-]
- M802_3078: ribonuclease, Rne/Rng family domain protein [K08300; EC 3.1.26.12]
- M802_3985: hypothetical protein [K03732; EC 5.6.2.7]
- eno (M802_3756): phosphopyruvate hydratase [K01689; EC 4.2.1.11]
- pnp (M802_4902): polyribonucleotide nucleotidyltransferase [K00962; EC 2.7.7.8]
- M802_4077: hypothetical protein [K11927; EC 5.6.2.7]
- M802_438: DEAD/DEAH box helicase family protein [K11927; EC 5.6.2.7]
- rnr (M802_5105): ribonuclease R [K12573; EC 3.1.13.1]
- M802_2939: DEAD/DEAH box helicase family protein [K05592; EC 5.6.2.7]
- recQ (M802_3462): ATP-dependent DNA helicase RecQ [K03654; EC 5.6.2.4]
- rho (M802_5416): transcription termination factor Rho [K03628]
- dnaK (M802_4924): chaperone protein DnaK [K04043]
- groL (M802_4528): chaperonin GroL [K04077; EC 5.6.1.7]
- hfq (M802_5114): RNA chaperone Hfq [K03666]
- ppk1 (M802_5418): polyphosphate kinase 1 [K00937; EC 2.7.4.1]
- ppk2 (M802_147): polyphosphate kinase 2 [K22468; EC 2.7.4.34]
- ppk2 (M802_2497): polyphosphate kinase 2 [K22468; EC 2.7.4.34]
- pcnB (M802_4889): poly(A) polymerase family protein [K00970; EC 2.7.7.19]
